Path2Models BMID000000141658: Glucosinolate biosynthesis
Organism: Pseudomonas fulva (strain 12-X)
3 reactions and 3 genes.
The model assigns no subsystems; reactions are grouped by the KEGG pathway of their KEGG reaction, so a group may be only a fragment of its pathway. Arrows are two-way because the pipeline did not curate directions.

- 3-methyl-2-oxobutanoate + L-glutamate <=> L-valine zwitterion + 2-oxoglutarate in the intracellular. L-Valine:2-oxoglutarate aminotransferase (EC 2.6.1.42, 2.6.1.6), encoded by Psefu_1539 or Psefu_2693 or MetaCyc_GHQV_1569_MONOMER.
- 2-oxoglutarate + L-isoleucine zwitterion <=> (S)-3-methyl-2-oxovalerate + L-glutamate in the intracellular. L-Isoleucine:2-oxoglutarate aminotransferase (EC 2.6.1.42, 2.6.1.67), encoded by Psefu_1539 or MetaCyc_GHQV_1569_MONOMER.
- 4-methyl-2-oxopentanoate + L-glutamate <=> L-leucine zwitterion + 2-oxoglutarate in the intracellular. L-Leucine:2-oxoglutarate aminotransferase (EC 2.6.1.42, 2.6.1.6, 2.6.1.67), encoded by Psefu_1539 or MetaCyc_GHQV_1569_MONOMER.